gapseq_com (YunliEricHsieh/IMIC): 2-amino-3-carboxymuconate semialdehyde degradation to 2-hydroxypentadienoate
Organism: an organism or community that the file does not name
6 reactions and 13 genes.
The model file names no subsystems; reactions are grouped by the subsystem or pathway that their identifiers have in BiGG, VMH, KEGG or MetaCyc, so a group may be only a fragment of its pathway.

1. 2-Hydroxymuconate semialdehyde:NAD+ 6-oxidoreductase (MNXR151464_c8)
   2-Hydroxymuconic semialdehyde-c0 + NAD-c0 + H2O-c0 → 2 H+-c0 + NADH-c0 + 2-Hydroxymuconate-c0  (c 8)
   Genes: HLX50_05320 and HLX50_12215 and HLX50_21100

2. 2-Hydroxymuconate semialdehyde:NAD+ 6-oxidoreductase (MNXR151464_c8_r)
   2 H+-c0 + NADH-c0 + 2-Hydroxymuconate-c0 → 2-Hydroxymuconic semialdehyde-c0 + NAD-c0 + H2O-c0  (c 8)
   Genes: HLX50_05355 or HLX50_09775 or HLX50_10420 or HLX50_18945 or HLX50_19225

3. 2-Aminomuconate semialdehyde:NAD+ 6-oxidoreductase (MNXR151083_c8)
   2-Aminomuconate semialdehyde-c0 + NAD-c0 + H2O-c0 → 3 H+-c0 + NADH-c0 + o-Aminomuconate-c0  (c 8)
   Genes: HLX50_07895 or HLX50_19220

4. 2-Aminomuconate semialdehyde:NAD+ 6-oxidoreductase (MNXR151083_c8_r)
   3 H+-c0 + NADH-c0 + o-Aminomuconate-c0 → 2-Aminomuconate semialdehyde-c0 + NAD-c0 + H2O-c0  (c 8)
   Genes: HLX50_12895 or HLX50_17880

5. 2-hydroxy-5-methyl-cis,cis-muconic semialdehyde:NAD+ 6-oxidoreductase (MNXR100670_c8)
   2-Hydroxy-5-methyl-cis,cis-muconic semialdehyde-c0 + NAD-c0 + H2O-c0 → 2 H+-c0 + NADH-c0 + 2-Hydroxy-5-methyl-cis,cis-muconate-c0  (c 8)
   Genes: HLX50_04795

6. 2-hydroxy-5-methyl-cis,cis-muconic semialdehyde:NAD+ 6-oxidoreductase (MNXR100670_c8_r)
   2 H+-c0 + NADH-c0 + 2-Hydroxy-5-methyl-cis,cis-muconate-c0 → 2-Hydroxy-5-methyl-cis,cis-muconic semialdehyde-c0 + NAD-c0 + H2O-c0  (c 8)
   Genes: HLX50_09775 or HLX50_10420 or HLX50_18945